Pathway: Nonribosomal peptide structures - Pseudomonas alvandae B21-020
KEGG pathway pcas01054
Organism: Pseudomonas alvandae B21-020 (Prokaryotes > Bacteria > other Gammaproteobacteria > Pseudomonas)
Projected from a reference pathway through KEGG orthologs, so not all of it need apply to this organism.
Class: Metabolism > Metabolism of terpenoids and polyketides

Genes
LOY40_09765: amino acid racemase [K01779; EC 5.1.1.13]
